AGORA2 Campylobacter coli BIGS0003: O-glycan degradation
Organism: Campylobacter coli BIGS0003
4 reactions and 1 gene.

- CMP-N-acetyl-beta-neuraminate(2-) + ganglioside GM1 <=> CMP + GD1b + proton in the cytosol. GD1b synthase, encoded by IC04_RS0101495.
- N-Acetyl-D-galactosaminyl-1,4-beta-N-acetylneuraminyl-2,3-alpha-D- galactosyl-1,4-beta-D-glucosylceramide + CMP-N-acetyl-beta-neuraminate(2-) <=> CMP + GD2 + proton in the cytosol. GD2 synthase, encoded by IC04_RS0101495.
- CMP-N-acetyl-beta-neuraminate(2-) + GT1a <=> CMP + GQ1 + proton in the cytosol. GQ1 synthase, encoded by IC04_RS0101495.
- CMP-N-acetyl-beta-neuraminate(2-) + N-acetylneuraminosyl-D-galactosyl-N-acetyl-D-galactosaminyl-(N-acetylneuraminosyl)-D-galactosyl-D-glucosylceramide dianion <=> CMP + GT1b + proton in the cytosol. GT1b synthase, encoded by IC04_RS0101495.